Thiamine metabolism in Clostridium scindens ATCC 35704
Subsystem of AGORA 1.03 Clostridium scindens ATCC 35704, a genome-scale metabolic model of Clostridium scindens ATCC 35704. It holds 8 reactions and 15 genes.

1. 4-amino-2-methyl-5-phosphomethylpyrimidine synthetase (AMPMS2)
   5-amino-1-(5-phospho-D-ribosyl)imidazole + H2O + NAD+ -> 4-Amino-2-methyl-5-phosphomethylpyrimidine + 2 Formate + 3 H+ + NADH  (cytosol)
   Genes: 411468.9.peg.3156

2. phosphomethylpyrimidine kinase (PMPK), EC 2.7.4.7
   4-Amino-2-methyl-5-phosphomethylpyrimidine + ATP -> 2-Methyl-4-amino-5-hydroxymethylpyrimidine diphosphate + ADP  (cytosol)
   Genes: 411468.9.peg.759

3. thiamine-phosphate diphosphorylase (TMPPP), EC 2.5.1.3
   2-Methyl-4-amino-5-hydroxymethylpyrimidine diphosphate + 4-Methyl-5-(2-phosphoethyl)-thiazole + H+ -> Diphosphate + Thiamin monophosphate  (cytosol)
   Genes: 411468.9.peg.232 or 411468.9.peg.757

4. thiamine-phosphate kinase (TMPK), EC 2.7.4.16
   ATP + Thiamin monophosphate -> ADP + Thiamine diphosphate  (cytosol)
   Genes: 411468.9.peg.1641

5. hydroxyethylthiazole kinase (HETZK), EC 2.7.1.50
   4-Methyl-5-(2-hydroxyethyl)-thiazole + ATP -> 4-Methyl-5-(2-phosphoethyl)-thiazole + ADP + H+  (cytosol)
   Genes: 411468.9.peg.756

6. hydroxymethylpyrimidine kinase (ATP) (HMPK1), EC 2.7.1.49
   4-Amino-5-hydroxymethyl-2-methylpyrimidine + ATP -> 4-Amino-2-methyl-5-phosphomethylpyrimidine + ADP + H+  (cytosol)
   Genes: 411468.9.peg.759

7. thiazole phosphate synthesis (THZPSN)
   ATP + L-cysteine + 1-deoxy-D-xylulose 5-phosphate + L-tyrosine -> 4-Hydroxy-benzyl alcohol + 4-Methyl-5-(2-phosphoethyl)-thiazole + L-alanine + AMP + CO2 + H2O + H+ + Diphosphate  (cytosol)
   Genes: (411468.9.peg.1866 and 411468.9.peg.228 and 411468.9.peg.229 and 411468.9.peg.230 and 411468.9.peg.231) or (411468.9.peg.228 and 411468.9.peg.229 and 411468.9.peg.230 and 411468.9.peg.231 and 411468.9.peg.2395) or (411468.9.peg.228 and 411468.9.peg.229 and 411468.9.peg.230 and 411468.9.peg.231 and 411468.9.peg.2850) or (411468.9.peg.228 and 411468.9.peg.229 and 411468.9.peg.230 and 411468.9.peg.231 and 411468.9.peg.7)

8. Thiamin Pyrophosphokinase (Ec 2.7.6.2) (TMDPK)
   ATP + Thiamin -> AMP + H+ + Thiamine diphosphate  (cytosol)
   Genes: 411468.9.peg.690

Genes: 411468.9.peg.3156, 411468.9.peg.756, 411468.9.peg.759, 411468.9.peg.1866, 411468.9.peg.228, 411468.9.peg.229, 411468.9.peg.230, 411468.9.peg.231, 411468.9.peg.2395, 411468.9.peg.2850, 411468.9.peg.7, 411468.9.peg.690, 411468.9.peg.1641, 411468.9.peg.232, 411468.9.peg.757